A KEGG organism pathway
Organism: Staphylococcus piscifermentans (Prokaryotes > Bacteria > Bacilli > Staphylococcus)
The steps and any description are KEGG's general ones. This genome's genes are matched to them by orthology.
Only part of this genome's gene assignments is listed here.

Reaction sequence 1
Step 1: alpha-D-Glucose => alpha-D-Glucose 6-phosphate. ATP + alpha-D-Glucose <=> ADP + alpha-D-Glucose 6-phosphate (R01786, EC 2.7.1.2). Catalysed by glucokinase: glcA_1 (SAMEA4384060_1399).
Step 2: alpha-D-Glucose 6-phosphate <=> D-Fructose 6-phosphate (R13199, EC 5.3.1.9). Catalysed by glucose-6-phosphate isomerase: pgi_1 (SAMEA4384060_1023), pgi_2 (SAMEA4384060_1998).
Step 3: D-Fructose 6-phosphate => D-Fructose 1,6-bisphosphate. ATP + D-Fructose 6-phosphate <=> ADP + D-Fructose 1,6-bisphosphate (R00756, EC 2.7.1.11). Catalysed by 6-phosphofructokinase 1: pfk (SAMEA4384060_1259).
Step 4: D-Fructose 1,6-bisphosphate <=> Glycerone phosphate + D-Glyceraldehyde 3-phosphate (R01068, EC 4.1.2.13). Catalysed by fructose-bisphosphate aldolase, class I: fda (SAMEA4384060_0406); fructose-bisphosphate aldolase, class II: fba (SAMEA4384060_0910).
Step 5: Glycerone phosphate <=> D-Glyceraldehyde 3-phosphate. D-Glyceraldehyde 3-phosphate <=> Glycerone phosphate (R01015, EC 5.3.1.1). Catalysed by triosephosphate isomerase (TIM): tpiA (SAMEA4384060_2091).
Step 6: D-Glyceraldehyde 3-phosphate <=> 3-Phospho-D-glyceroyl phosphate. D-Glyceraldehyde 3-phosphate + Orthophosphate + NAD+ <=> 3-Phospho-D-glyceroyl phosphate + NADH + H+ (R01061, EC 1.2.1.12, 1.2.1.59). Catalysed by glyceraldehyde 3-phosphate dehydrogenase (phosphorylating): gapA (SAMEA4384060_2094); glyceraldehyde-3-phosphate dehydrogenase (NAD(P)+) (phosphorylating): gapB (SAMEA4384060_1270). Alternatively: D-Glyceraldehyde 3-phosphate + Orthophosphate + NADP+ <=> 3-Phospho-D-glyceroyl phosphate + NADPH + H+ (R01063, EC 1.2.1.59). Catalysed by glyceraldehyde-3-phosphate dehydrogenase (NAD(P)+) (phosphorylating): gapB.
Step 7: 3-Phospho-D-glyceroyl phosphate <=> 3-Phospho-D-glycerate. ATP + 3-Phospho-D-glycerate <=> ADP + 3-Phospho-D-glyceroyl phosphate (R01512, EC 2.7.2.3). Catalysed by phosphoglycerate kinase: pgk (SAMEA4384060_2092).
Step 8: 3-Phospho-D-glycerate <=> 2-Phospho-D-glycerate. 2-Phospho-D-glycerate <=> 3-Phospho-D-glycerate (R01518, EC 5.4.2.11, 5.4.2.12). Catalysed by 2,3-bisphosphoglycerate-dependent phosphoglycerate mutase: gpm3 (SAMEA4384060_2493); 2,3-bisphosphoglycerate-independent phosphoglycerate mutase: gpmI (SAMEA4384060_2090).
Step 9: 2-Phospho-D-glycerate <=> Phosphoenolpyruvate. 2-Phospho-D-glycerate <=> Phosphoenolpyruvate + H2O (R00658, EC 4.2.1.11). Catalysed by enolase 1/2/3: eno (SAMEA4384060_2089).
Step 10: Phosphoenolpyruvate => Pyruvate. ATP + Pyruvate <=> ADP + Phosphoenolpyruvate (R00200, EC 2.7.1.40). Catalysed by pyruvate kinase: pykA (SAMEA4384060_1260).

Reaction sequence 2
Step 1: Acetyl-CoA + Oxaloacetate <=> Citrate. Citrate + CoA <=> Acetyl-CoA + H2O + Oxaloacetate (R00351, EC 2.3.3.5). Catalysed by 2-methylcitrate synthase: citZ (SAMEA4384060_1263).
Step 2: Citrate => Isocitrate. Citrate <=> cis-Aconitate + H2O (R01325, EC 4.2.1.3). Catalysed by aconitate hydratase A / 2-methylisocitrate dehydratase: citB (SAMEA4384060_1587). Then: Isocitrate <=> cis-Aconitate + H2O (R01900, EC 4.2.1.3). Catalysed by aconitate hydratase A / 2-methylisocitrate dehydratase: citB. Alternatively: Citrate <=> Isocitrate (R01324, EC 4.2.1.3). Catalysed by aconitate hydratase A / 2-methylisocitrate dehydratase: citB.
Step 3: Isocitrate => 2-Oxoglutarate. Isocitrate + NADP+ <=> Oxalosuccinate + NADPH + H+ (R01899, EC 1.1.1.42). Catalysed by isocitrate dehydrogenase: icd (SAMEA4384060_1264). Then: Oxalosuccinate <=> 2-Oxoglutarate + CO2 (R00268, EC 1.1.1.42). Catalysed by isocitrate dehydrogenase: icd. Alternatively: Isocitrate + NADP+ <=> 2-Oxoglutarate + CO2 + NADPH + H+ (R00267, EC 1.1.1.42). Catalysed by isocitrate dehydrogenase: icd.
Step 4: 2-Oxoglutarate + Enzyme N6-(lipoyl)lysine => [Dihydrolipoyllysine-residue succinyltransferase] S-succinyldihydrolipoyllysine. 2-Oxoglutarate + Thiamin diphosphate <=> 3-Carboxy-1-hydroxypropyl-ThPP + CO2 (R00621, EC 1.2.4.2). Catalysed by 2-oxoglutarate dehydrogenase E1 component: sucA (SAMEA4384060_1516). Then: 3-Carboxy-1-hydroxypropyl-ThPP + Enzyme N6-(lipoyl)lysine <=> [Dihydrolipoyllysine-residue succinyltransferase] S-succinyldihydrolipoyllysine + Thiamin diphosphate (R03316, EC 1.2.4.2). Catalysed by 2-oxoglutarate dehydrogenase E1 component: sucA. Alternatively: 2-Oxoglutarate + Enzyme N6-(lipoyl)lysine <=> [Dihydrolipoyllysine-residue succinyltransferase] S-succinyldihydrolipoyllysine + CO2 (R01700, EC 1.2.4.2). Catalysed by 2-oxoglutarate dehydrogenase E1 component: sucA.
Step 5: [Dihydrolipoyllysine-residue succinyltransferase] S-succinyldihydrolipoyllysine => Succinyl-CoA + Enzyme N6-(dihydrolipoyl)lysine. Succinyl-CoA + Enzyme N6-(dihydrolipoyl)lysine <=> CoA + [Dihydrolipoyllysine-residue succinyltransferase] S-succinyldihydrolipoyllysine (R02570, EC 2.3.1.61). Catalysed by 2-oxoglutarate dehydrogenase E2 component (dihydrolipoamide succinyltransferase): odhB (SAMEA4384060_1517).
Step 6: Enzyme N6-(dihydrolipoyl)lysine => Enzyme N6-(lipoyl)lysine. Enzyme N6-(dihydrolipoyl)lysine + NAD+ <=> Enzyme N6-(lipoyl)lysine + NADH + H+ (R07618, EC 1.8.1.4). Catalysed by dihydrolipoyl dehydrogenase: pdhD_3 (SAMEA4384060_1841).
- Alternative to steps 4-5: 2-Oxoglutarate <=> Succinyl-CoA. 2 Reduced ferredoxin + Succinyl-CoA + CO2 + 2 H+ <=> 2 Oxidized ferredoxin + 2-Oxoglutarate + CoA (R01197, EC 1.2.7.11, 1.2.7.3). Catalysed by 2-oxoglutarate/2-oxoacid ferredoxin oxidoreductase subunit alpha: porA (SAMEA4384060_1644); 2-oxoglutarate/2-oxoacid ferredoxin oxidoreductase subunit beta: porB (SAMEA4384060_1643).
Step 7: Succinyl-CoA <=> Succinate. ATP + Succinate + CoA <=> ADP + Orthophosphate + Succinyl-CoA (R00405, EC 6.2.1.5). Catalysed by succinyl-CoA synthetase alpha subunit: sucD (SAMEA4384060_1688); succinyl-CoA synthetase beta subunit: sucC (SAMEA4384060_1689).
Step 8: Succinate <=> Fumarate. Quinone + Succinate <=> Hydroquinone + Fumarate (R02164, EC 1.3.5.1). Catalysed by succinate dehydrogenase flavoprotein subunit: sdhA_2 (SAMEA4384060_1797); succinate dehydrogenase iron-sulfur subunit: sdhB_2 (SAMEA4384060_1796); succinate dehydrogenase cytochrome b subunit: sdhC (SAMEA4384060_1798).
Step 9: Fumarate <=> (S)-Malate. (S)-Malate <=> Fumarate + H2O (R01082, EC 4.2.1.2). Catalysed by fumarate hydratase, class II: fumC (SAMEA4384060_1126).
Step 10: (S)-Malate => Oxaloacetate. (S)-Malate + NAD+ <=> Oxaloacetate + NADH + H+ (R00342, EC 1.1.1.37). Catalysed by malate dehydrogenase: mdh (SAMEA4384060_2184). Alternatively: (S)-Malate + Quinone <=> Oxaloacetate + Hydroquinone (R00361, EC 1.1.5.4). Catalysed by malate dehydrogenase (quinone): mqo (SAMEA4384060_0664).

Reaction sequence 3
Step 1: D-Fructose 6-phosphate + D-Glyceraldehyde 3-phosphate <=> D-Erythrose 4-phosphate + D-Xylulose 5-phosphate (R01067, EC 2.2.1.1). Catalysed by transketolase: tkt (SAMEA4384060_1594).
Step 2: D-Erythrose 4-phosphate + D-Fructose 6-phosphate <=> Sedoheptulose 7-phosphate + D-Glyceraldehyde 3-phosphate. Sedoheptulose 7-phosphate + D-Glyceraldehyde 3-phosphate <=> D-Erythrose 4-phosphate + D-Fructose 6-phosphate (R08575, EC 2.2.1.2). Catalysed by transaldolase: tal (SAMEA4384060_1183).
Step 3: Sedoheptulose 7-phosphate + D-Glyceraldehyde 3-phosphate <=> D-Ribose 5-phosphate + D-Xylulose 5-phosphate (R01641, EC 2.2.1.1). Catalysed by transketolase: tkt.
Step 4: D-Xylulose 5-phosphate <=> D-Ribulose 5-phosphate. D-Ribulose 5-phosphate <=> D-Xylulose 5-phosphate (R01529, EC 5.1.3.1). Catalysed by ribulose-phosphate 3-epimerase: rpe (SAMEA4384060_1721).
Step 5: D-Ribulose 5-phosphate <=> D-Ribose 5-phosphate. D-Ribose 5-phosphate <=> D-Ribulose 5-phosphate (R01056, EC 5.3.1.6). Catalysed by ribose 5-phosphate isomerase A: rpi (SAMEA4384060_0695).

Reaction sequence 4
Step 1: D-Ribulose 5-phosphate + Formaldehyde <=> D-arabino-Hex-3-ulose 6-phosphate (R05338, EC 4.1.2.43). Catalysed by 3-hexulose-6-phosphate synthase: SAMEA4384060_1853.
Step 2: D-arabino-Hex-3-ulose 6-phosphate <=> D-Fructose 6-phosphate (R05339, EC 5.3.1.27). Catalysed by 6-phospho-3-hexuloisomerase: hxlB_1 (SAMEA4384060_1854), hxlB_2 (SAMEA4384060_2298).
Step 3: D-Fructose 6-phosphate => D-Fructose 1,6-bisphosphate. Reaction R00756 (pfk), as in step 3 of reaction sequence 1.
Step 4: D-Fructose 1,6-bisphosphate <=> D-Glyceraldehyde 3-phosphate. Reaction R01068 (fda, fba), as in step 4 of reaction sequence 1.

Reaction sequence 5
Step 1: Glycine + Lipoylprotein <=> [Protein]-S8-aminomethyldihydrolipoyllysine + CO2 (R03425, EC 1.4.4.2). Catalysed by glycine cleavage system P protein (glycine dehydrogenase) subunit 1: gcvPA (SAMEA4384060_1410); glycine cleavage system P protein (glycine dehydrogenase) subunit 2: gcvPB (SAMEA4384060_1411).
Step 2: [Protein]-S8-aminomethyldihydrolipoyllysine + Tetrahydrofolate <=> Dihydrolipoylprotein + 5,10-Methylenetetrahydrofolate + Ammonia (R04125, EC 2.1.2.10). Catalysed by glycine cleavage system T protein (aminomethyltransferase): gcvT (SAMEA4384060_1409).
Step 3: Dihydrolipoylprotein => Lipoylprotein. Dihydrolipoylprotein + NAD+ <=> Lipoylprotein + NADH + H+ (R03815, EC 1.8.1.4). Catalysed by dihydrolipoyl dehydrogenase: pdhD_3.
Step 4: From the substrate of step 2: Glycine + Tetrahydrofolate => Ammonia + 5,10-Methylenetetrahydrofolate. Glycine + Tetrahydrofolate + NAD+ <=> 5,10-Methylenetetrahydrofolate + Ammonia + CO2 + NADH + H+ (R01221, EC 1.4.1.27). Catalysed by glycine cleavage system P protein (glycine dehydrogenase) subunit 1: gcvPA; glycine cleavage system P protein (glycine dehydrogenase) subunit 2: gcvPB; dihydrolipoyl dehydrogenase: pdhD_3; glycine cleavage system T protein (aminomethyltransferase): gcvT; glycine cleavage system H protein: gcdH (SAMEA4384060_2063).

Reaction sequence 6
Step 1: L-Serine => O-Acetyl-L-serine. L-Serine + Acetyl-CoA <=> O-Acetyl-L-serine + CoA (R00586, EC 2.3.1.30). Catalysed by serine O-acetyltransferase: cysE (SAMEA4384060_2337).
Step 2: O-Acetyl-L-serine + Hydrogen sulfide => L-Cysteine. O-Acetyl-L-serine + Hydrogen sulfide <=> L-Cysteine + Acetate (R00897, EC 2.5.1.47). Catalysed by cysteine synthase: cysK (SAMEA4384060_2377).

Reaction sequence 7
Step 1: Acetyl-CoA <=> Acetyl phosphate. Acetyl-CoA + Orthophosphate <=> CoA + Acetyl phosphate (R00230, EC 2.3.1.8). Catalysed by phosphate acetyltransferase: eutD (SAMEA4384060_2280).
Step 2: Acetyl phosphate <=> Acetate. ATP + Acetate <=> ADP + Acetyl phosphate (R00315, EC 2.7.2.1). Catalysed by acetate kinase: ackA (SAMEA4384060_1247).

Reaction sequence 8 (genes listed for only part of it)
Step 1: beta-D-Glucose 6-phosphate => D-Glucono-1,5-lactone 6-phosphate. beta-D-Glucose 6-phosphate + NADP+ <=> D-Glucono-1,5-lactone 6-phosphate + NADPH + H+ (R02736, EC 1.1.1.363, 1.1.1.49). Catalysed by glucose-6-phosphate 1-dehydrogenase: zwf_1 (SAMEA4384060_1025). Alternatively: beta-D-Glucose 6-phosphate + NAD+ <=> D-Glucono-1,5-lactone 6-phosphate + NADH + H+ (R10907, EC 1.1.1.363). Catalysed by glucose-6-phosphate 1-dehydrogenase: zwf_1.
Step 2: D-Glucono-1,5-lactone 6-phosphate => 6-Phospho-D-gluconate. Reaction R02035.
Step 3: 6-Phospho-D-gluconate => D-Ribulose 5-phosphate. 6-Phospho-D-gluconate + NADP+ <=> D-Ribulose 5-phosphate + CO2 + NADPH + H+ (R01528, EC 1.1.1.44). Catalysed by 6-phosphogluconate dehydrogenase: gnd_2 (SAMEA4384060_1436). Alternatively: 6-Phospho-D-gluconate + NAD+ <=> D-Ribulose 5-phosphate + CO2 + NADH + H+ (R10221, EC 1.1.1.343). Catalysed by 6-phosphogluconate dehydrogenase: gnd_2.
Step 4: D-Ribulose 5-phosphate <=> D-Xylulose 5-phosphate. Reaction R01529 (rpe), as in step 4 of reaction sequence 3.
Step 5: From the product of step 3: D-Ribulose 5-phosphate <=> D-Ribose 5-phosphate. Reaction R01056 (rpi), as in step 5 of reaction sequence 3.
Step 6: D-Ribose 5-phosphate + D-Xylulose 5-phosphate <=> Sedoheptulose 7-phosphate + D-Glyceraldehyde 3-phosphate. Reaction R01641 (tkt), as in step 3 of reaction sequence 3.
Step 7: Sedoheptulose 7-phosphate + D-Glyceraldehyde 3-phosphate <=> D-Erythrose 4-phosphate + D-Fructose 6-phosphate. Reaction R08575 (tal), as in step 2 of reaction sequence 3.
Step 8: D-Erythrose 4-phosphate + D-Xylulose 5-phosphate <=> D-Fructose 6-phosphate + D-Glyceraldehyde 3-phosphate. Reaction R01067 (tkt), as in step 1 of reaction sequence 3.
Step 9: D-Fructose 6-phosphate <=> alpha-D-Glucose 6-phosphate. Reaction R13199 (pgi_1, pgi_2), as in step 2 of reaction sequence 1.
Step 10: alpha-D-Glucose 6-phosphate <=> beta-D-Glucose 6-phosphate (R02739, EC 5.3.1.9). Catalysed by glucose-6-phosphate isomerase: pgi_1, pgi_2.

Reaction sequence 9 (genes listed for only part of it)
Step 1: Acetyl-CoA <=> Pyruvate. 2 Reduced ferredoxin + Acetyl-CoA + CO2 + 2 H+ <=> 2 Oxidized ferredoxin + Pyruvate + CoA (R01196, EC 1.2.7.11). Catalysed by 2-oxoglutarate/2-oxoacid ferredoxin oxidoreductase subunit alpha: porA; 2-oxoglutarate/2-oxoacid ferredoxin oxidoreductase subunit beta: porB.
Step 2: Pyruvate => Phosphoenolpyruvate. ATP + Pyruvate + Orthophosphate <=> AMP + Phosphoenolpyruvate + Diphosphate (R00206, EC 2.7.9.1). Catalysed by pyruvate, orthophosphate dikinase: ppdK (SAMEA4384060_0837).
Step 3: Phosphoenolpyruvate => Oxaloacetate. Reaction R00345.
- Alternative to steps 2-3: Pyruvate => Oxaloacetate. ATP + Pyruvate + HCO3- <=> ADP + Orthophosphate + Oxaloacetate (R00344, EC 6.4.1.1). Catalysed by pyruvate carboxylase: pyc (SAMEA4384060_1824).
Step 4: Oxaloacetate <=> (S)-Malate. Reaction R00342 (mdh), as in step 10 of reaction sequence 2.
Step 5: (S)-Malate <=> Fumarate. Reaction R01082 (fumC), as in step 9 of reaction sequence 2.
Step 6: Fumarate <=> Succinate. Reaction R02164 (sdhA_2, sdhB_2, sdhC), as in step 8 of reaction sequence 2.
Step 7: Succinate <=> Succinyl-CoA. Reaction R00405 (sucD, sucC), as in step 7 of reaction sequence 2.
Step 8: Succinyl-CoA <=> 2-Oxoglutarate. Reaction R01197 (porA, porB), as in the alternative to steps 4-5 of reaction sequence 2.
Step 9: 2-Oxoglutarate <=> Isocitrate. Reaction R00267 (icd), as in step 3 of reaction sequence 2.
Step 10: Isocitrate => cis-Aconitate. Reaction R01900 (citB), as in step 2 of reaction sequence 2.
Step 11: cis-Aconitate => Citrate. Reaction R01325 (citB), as in step 2 of reaction sequence 2.
Step 12: Citrate => (3S)-Citryl-CoA. Reaction R01322.
Step 13: (3S)-Citryl-CoA => Oxaloacetate + Acetyl-CoA. Reaction R00354.

Further reactions
- Acetyl-CoA => Malonyl-CoA. ATP + Acetyl-CoA + HCO3- <=> ADP + Orthophosphate + Malonyl-CoA (R00742, EC 6.4.1.2). Catalysed by acetyl-CoA carboxylase, biotin carboxylase subunit: accC_1 (SAMEA4384060_0493), accC_2 (SAMEA4384060_1419); acetyl-CoA carboxylase carboxyl transferase subunit alpha: accA (SAMEA4384060_1258); acetyl-CoA carboxylase carboxyl transferase subunit beta: accD (SAMEA4384060_1257); acetyl-CoA carboxylase biotin carboxyl carrier protein: accB_1 (SAMEA4384060_0492), accB_2 (SAMEA4384060_1418).
- (S)-3-Hydroxybutanoyl-CoA <=> Acetoacetyl-CoA. (S)-3-Hydroxybutanoyl-CoA + NAD+ <=> Acetoacetyl-CoA + NADH + H+ (R01975, EC 1.1.1.35). Catalysed by 3-hydroxyacyl-CoA dehydrogenase: SAMEA4384060_0074.
- Acetoacetyl-CoA <=> Acetyl-CoA. 2 Acetyl-CoA <=> CoA + Acetoacetyl-CoA (R00238, EC 2.3.1.9). Catalysed by acetyl-CoA C-acetyltransferase: vraB (SAMEA4384060_0461).
- D-Erythrose 4-phosphate + Glycerone phosphate => Sedoheptulose 1,7-bisphosphate. Sedoheptulose 1,7-bisphosphate <=> Glycerone phosphate + D-Erythrose 4-phosphate (R01829, EC 4.1.2.13). Catalysed by fructose-bisphosphate aldolase, class I: fda; fructose-bisphosphate aldolase, class II: fba.
- Hydrogen peroxide => Oxygen. 2 Hydrogen peroxide <=> Oxygen + 2 H2O (R00009, EC 1.11.1.6). Catalysed by catalase: katA_2 (SAMEA4384060_0150), katE_B (SAMEA4384060_0320).
- Glycine => L-Serine. 5,10-Methylenetetrahydrofolate + Glycine + H2O <=> Tetrahydrofolate + L-Serine (R00945, EC 2.1.2.1). Catalysed by glycine hydroxymethyltransferase: glyA (SAMEA4384060_0922).
- (S)-Malate <=> Pyruvate. (S)-Malate + NAD+ <=> Pyruvate + CO2 + NADH + H+ (R00214, EC 1.1.1.38). Catalysed by malate dehydrogenase (oxaloacetate-decarboxylating): maeB (SAMEA4384060_1256).
- Acetate => Acetyl-CoA. ATP + Acetate + CoA <=> AMP + Diphosphate + Acetyl-CoA (R00235, EC 6.2.1.1). Catalysed by acetyl-CoA synthetase: acsA_1 (SAMEA4384060_0237), acsA_2 (SAMEA4384060_1226).
- Formate + Tetrahydrofolate => 10-Formyltetrahydrofolate. Tetrahydrofolate + Formate + ATP <=> ADP + Orthophosphate + 10-Formyltetrahydrofolate (R00943, EC 6.3.4.3). Catalysed by formate--tetrahydrofolate ligase: fhs (SAMEA4384060_1227).
- 10-Formyltetrahydrofolate => 5,10-Methenyltetrahydrofolate. 5,10-Methenyltetrahydrofolate + H2O <=> 10-Formyltetrahydrofolate + H+ (R01655, EC 3.5.4.9). Catalysed by methylenetetrahydrofolate dehydrogenase (NADP+) / methenyltetrahydrofolate cyclohydrolase: folD (SAMEA4384060_1880).
- 5,10-Methenyltetrahydrofolate => 5,10-Methylenetetrahydrofolate. 5,10-Methylenetetrahydrofolate + NADP+ <=> 5,10-Methenyltetrahydrofolate + NADPH (R01220, EC 1.5.1.5). Catalysed by methylenetetrahydrofolate dehydrogenase (NADP+) / methenyltetrahydrofolate cyclohydrolase: folD.
- Oxaloacetate => Phosphoenolpyruvate. ATP + Oxaloacetate <=> ADP + Phosphoenolpyruvate + CO2 (R00341, EC 4.1.1.49). Catalysed by phosphoenolpyruvate carboxykinase (ATP): pckA (SAMEA4384060_1174).
- 3-Phospho-D-glycerate => 3-Phosphonooxypyruvate. 3-Phospho-D-glycerate + NAD+ <=> 3-Phosphonooxypyruvate + NADH + H+ (R01513, EC 1.1.1.95). Catalysed by D-3-phosphoglycerate dehydrogenase / 2-oxoglutarate reductase: serA (SAMEA4384060_1235).
- D-Ribose 5-phosphate <=> 5-Phospho-alpha-D-ribose 1-diphosphate. ATP + D-Ribose 5-phosphate <=> AMP + 5-Phospho-alpha-D-ribose 1-diphosphate (R01049, EC 2.7.6.1). Catalysed by ribose-phosphate pyrophosphokinase: prs (SAMEA4384060_2390).
- (Z)-But-2-ene-1,2,3-tricarboxylate <=> (2S,3R)-3-Hydroxybutane-1,2,3-tricarboxylate. (2S,3R)-3-Hydroxybutane-1,2,3-tricarboxylate <=> (Z)-But-2-ene-1,2,3-tricarboxylate + H2O (R04425, EC 4.2.1.99). Catalysed by aconitate hydratase A / 2-methylisocitrate dehydratase: citB.
- Pyruvate => Acetyl-CoA. Pyruvate + CoA + NAD+ <=> Acetyl-CoA + CO2 + NADH + H+ (R00209, EC 1.2.1.104). Catalysed by pyruvate dehydrogenase E1 component subunit alpha: pdhA (SAMEA4384060_1844); pyruvate dehydrogenase E1 component subunit beta: pdhB (SAMEA4384060_1843); dihydrolipoyl dehydrogenase: pdhD_3; pyruvate dehydrogenase E2 component (dihydrolipoyllysine-residue acetyltransferase): pdhC_1 (SAMEA4384060_0268), pdhC_2 (SAMEA4384060_1842).
- 2-Oxoglutarate => Succinyl-CoA. 2-Oxoglutarate + CoA + NAD+ <=> Succinyl-CoA + CO2 + NADH + H+ (R08549, EC 1.2.1.105). Catalysed by 2-oxoglutarate dehydrogenase E1 component: sucA; dihydrolipoyl dehydrogenase: pdhD_3; 2-oxoglutarate dehydrogenase E2 component (dihydrolipoamide succinyltransferase): odhB.
- alpha-D-Glucose 6-phosphate <=> beta-D-Fructose 6-phosphate (R02740, EC 5.3.1.9). Catalysed by glucose-6-phosphate isomerase: pgi_1, pgi_2.
- L-Serine => Ammonia + Pyruvate. L-Serine <=> Pyruvate + Ammonia (R00220, EC 4.3.1.17, 4.3.1.19). Catalysed by L-serine dehydratase: sdaA (SAMEA4384060_1714), sdaB (SAMEA4384060_1715); threonine dehydratase: ilvA (SAMEA4384060_0979).
- Ammonia => Carbamoyl phosphate. ATP + Ammonia + HCO3- <=> ADP + Carbamoyl phosphate + H2O (R00150, EC 2.7.2.2). Catalysed by carbamate kinase: arcC (SAMEA4384060_0276).
- D-Gluconic acid => 6-Phospho-D-gluconate. ATP + D-Gluconic acid <=> ADP + 6-Phospho-D-gluconate (R01737, EC 2.7.1.12). Catalysed by gluconokinase: gntK (SAMEA4384060_0577).
- Formaldehyde => Formate. S-(Hydroxymethyl)glutathione + NAD+ <=> S-Formylglutathione + NADH + H+ (R06983, EC 1.1.1.284). Catalysed by S-(hydroxymethyl)glutathione dehydrogenase / alcohol dehydrogenase: fdhA (SAMEA4384060_1164).
- Formamide => Formate + Ammonia. Formamide + H2O <=> Formate + Ammonia (R00524, EC 3.5.1.49). Catalysed by formamidase: fmdA (SAMEA4384060_0409).
- Links beta-D-Glucose and D-Glucono-1,5-lactone. beta-D-Glucose + NAD+ <=> D-Glucono-1,5-lactone + NADH + H+ (R01520, EC 1.1.1.47). Catalysed by glucose 1-dehydrogenase: gdh (SAMEA4384060_0787).
- Links beta-D-Glucose and D-Glucono-1,5-lactone. beta-D-Glucose + NADP+ <=> D-Glucono-1,5-lactone + NADPH + H+ (R01521, EC 1.1.1.47). Catalysed by glucose 1-dehydrogenase: gdh.

This pathway is Carbon metabolism - Staphylococcus piscifermentans.
KEGG pathway spic01200
Class: Pathway map

Modules complete in this genome
- Cysteine biosynthesis, serine => cysteine (M00021)
- Formaldehyde assimilation, ribulose monophosphate pathway (M00345)
- Citrate cycle, first carbon oxidation, oxaloacetate => 2-oxoglutarate (M00010)
- Citrate cycle, second carbon oxidation, 2-oxoglutarate => oxaloacetate (M00011)
- Glycolysis, core module involving three-carbon compounds (M00002)
- PRPP biosynthesis, ribose-5P => PRPP (M00005)
- Glycolysis (Embden-Meyerhof pathway), glucose => pyruvate (M00001)
- Pentose phosphate pathway, non-oxidative phase, fructose-6P => ribose-5P (M00007)
- Citrate cycle (TCA cycle, Krebs cycle) (M00009)
- Glycine cleavage system (M00621)
- Phosphate acetyltransferase-acetate kinase pathway, acetyl-CoA => acetate (M00579)
- Pentose phosphate pathway, archaea, fructose-6P => ribose-5P (M00580)
- Pyruvate oxidation, pyruvate => acetyl-CoA (M00307)
